Miscellaneous in Streptococcus anginosus SK52
Subsystem of AGORA2 Streptococcus anginosus SK52, a genome-scale metabolic model of Streptococcus anginosus SK52, version 2.01. It holds 8 reactions and 9 genes.

reaction | equation | compartment | EC | gene rule | PMID
D-Glyceraldehyde 3-phosphate phosphatase | L-arginine + Glyceraldehyde 3-phosphate <-> H+ + L-N2-(2-Carboxyethyl)arginine + phosphate | cytosol | - | B6C93_RS01705 or B6C93_RS03430 or murA or EL079_RS02615 | -
alcohol:NAD+ oxidoreductase | 2-Hydroxymethylnaphthalene + NAD+ <-> 2-Naphthaldehyde + H+ + NADH | cytosol | - | B6C93_RS05725 or B6C93_RS05720 or B6C93_RS08810 | -
alcohol:NAD+ oxidoreductase | 1-Hydroxymethylnaphthalene + NAD+ <-> 1-Naphthaldehyde + H+ + NADH | cytosol | - | B6C93_RS08810 or B6C93_RS05720 or B6C93_RS05725 | -
Orthophosphoric-monoester phosphohydrolase (alkaline optimum) | H2O + Phosphate monoester <-> H+ + alcohol + phosphate | cytosol | - | yidA | -
primary_alcohol:NAD+ oxidoreductase | Primary alcohol + NAD+ <-> Aldehyde + H+ + NADH | cytosol | - | B6C93_RS05725 or B6C93_RS05720 or B6C93_RS08810 | -
Secondary_alcohol:NAD+ oxidoreductase | Secondary alcohol + NAD+ <-> H+ + Ketone + NADH | cytosol | - | B6C93_RS05725 or B6C93_RS05720 or B6C93_RS08810 | -
CTP:D-Tagatose 6-Phosphate 1-Phosphotransferase | D-tagatofuranose 6-phosphate(2-) + CTP <-> D-tagatofuranose 1,6-bisphosphate(4-) + CDP + H+ | cytosol | - | B6C93_RS06425 | -
ITP:D-Tagatose 6-Phosphate 1-Phosphotransferase | D-tagatofuranose 6-phosphate(2-) + ITP(3-) <-> D-tagatofuranose 1,6-bisphosphate(4-) + H+ + IDP(3-) | cytosol | - | B6C93_RS06425 | -

Genes: B6C93_RS01705, B6C93_RS03430, murA, EL079_RS02615, B6C93_RS05725, B6C93_RS05720, B6C93_RS08810, yidA, B6C93_RS06425